# Purine metabolism - Thermus thermophilus HB8
KEGG pathway ttj00230
Organism: Thermus thermophilus HB8 (Prokaryotes > Bacteria > Deinococcota > Thermus)
Genes are placed on KEGG's reference pathway by orthology. The organism may not use every step.
Class: Metabolism > Nucleotide metabolism

De novo purine biosynthesis, PRPP + glutamine => IMP (module M00048, complete in this genome)
1) 5-Phospho-alpha-D-ribose 1-diphosphate + L-Glutamine => 5-Phosphoribosylamine. 5-Phosphoribosylamine + Diphosphate + L-Glutamate <=> L-Glutamine + 5-Phospho-alpha-D-ribose 1-diphosphate + H2O (R01072, EC 2.4.2.14). Catalysed by amidophosphoribosyltransferase: TTHA1520.
2) 5-Phosphoribosylamine => 5'-Phosphoribosylglycinamide. ATP + 5-Phosphoribosylamine + Glycine <=> ADP + Orthophosphate + 5'-Phosphoribosylglycinamide (R04144, EC 6.3.4.13). Catalysed by phosphoribosylamine---glycine ligase: TTHA0812.
3) 5'-Phosphoribosylglycinamide => 5'-Phosphoribosyl-N-formylglycinamide. 10-Formyltetrahydrofolate + 5'-Phosphoribosylglycinamide <=> Tetrahydrofolate + 5'-Phosphoribosyl-N-formylglycinamide (R04325, EC 2.1.2.2). Catalysed by phosphoribosylglycinamide formyltransferase 1: TTHA0811.
4) 5'-Phosphoribosyl-N-formylglycinamide => 2-(Formamido)-N1-(5'-phosphoribosyl)acetamidine. ATP + 5'-Phosphoribosyl-N-formylglycinamide + L-Glutamine + H2O <=> ADP + Orthophosphate + 2-(Formamido)-N1-(5'-phosphoribosyl)acetamidine + L-Glutamate (R04463, EC 6.3.5.3). Catalysed by phosphoribosylformylglycinamidine synthase subunit PurS: TTHA1516; phosphoribosylformylglycinamidine synthase subunit PurQ / glutaminase: TTHA1517; phosphoribosylformylglycinamidine synthase subunit PurL: TTHA1519.
5) 2-(Formamido)-N1-(5'-phosphoribosyl)acetamidine => Aminoimidazole ribotide. ATP + 2-(Formamido)-N1-(5'-phosphoribosyl)acetamidine <=> ADP + Orthophosphate + Aminoimidazole ribotide (R04208, EC 6.3.3.1). Catalysed by phosphoribosylformylglycinamidine cyclo-ligase: TTHA0367.
6) Aminoimidazole ribotide => 5-Carboxyamino-1-(5-phospho-D-ribosyl)imidazole. ATP + Aminoimidazole ribotide + HCO3- <=> ADP + Orthophosphate + 5-Carboxyamino-1-(5-phospho-D-ribosyl)imidazole (R07404, EC 6.3.4.18). Catalysed by 5-(carboxyamino)imidazole ribonucleotide synthase: TTHA0513.
7) 5-Carboxyamino-1-(5-phospho-D-ribosyl)imidazole <=> 1-(5-Phospho-D-ribosyl)-5-amino-4-imidazolecarboxylate (R07405, EC 5.4.99.18). Catalysed by 5-(carboxyamino)imidazole ribonucleotide mutase: TTHA0514.
8) 1-(5-Phospho-D-ribosyl)-5-amino-4-imidazolecarboxylate <=> 1-(5'-Phosphoribosyl)-5-amino-4-(N-succinocarboxamide)-imidazole. ATP + 1-(5-Phospho-D-ribosyl)-5-amino-4-imidazolecarboxylate + L-Aspartate <=> ADP + Orthophosphate + 1-(5'-Phosphoribosyl)-5-amino-4-(N-succinocarboxamide)-imidazole (R04591, EC 6.3.2.6). Catalysed by phosphoribosylaminoimidazole-succinocarboxamide synthase: TTHA1515.
9) 1-(5'-Phosphoribosyl)-5-amino-4-(N-succinocarboxamide)-imidazole <=> 1-(5'-Phosphoribosyl)-5-amino-4-imidazolecarboxamide. 1-(5'-Phosphoribosyl)-5-amino-4-(N-succinocarboxamide)-imidazole <=> Fumarate + 1-(5'-Phosphoribosyl)-5-amino-4-imidazolecarboxamide (R04559, EC 4.3.2.2). Catalysed by adenylosuccinate lyase: TTHA1513.
10) 1-(5'-Phosphoribosyl)-5-amino-4-imidazolecarboxamide => 1-(5'-Phosphoribosyl)-5-formamido-4-imidazolecarboxamide. 10-Formyltetrahydrofolate + 1-(5'-Phosphoribosyl)-5-amino-4-imidazolecarboxamide <=> Tetrahydrofolate + 1-(5'-Phosphoribosyl)-5-formamido-4-imidazolecarboxamide (R04560, EC 2.1.2.3). Catalysed by phosphoribosylaminoimidazolecarboxamide formyltransferase / IMP cyclohydrolase: TTHA0930.
11) 1-(5'-Phosphoribosyl)-5-formamido-4-imidazolecarboxamide <=> IMP. IMP + H2O <=> 1-(5'-Phosphoribosyl)-5-formamido-4-imidazolecarboxamide (R01127, EC 3.5.4.10). Catalysed by phosphoribosylaminoimidazolecarboxamide formyltransferase / IMP cyclohydrolase: TTHA0930.

Guanine ribonucleotide biosynthesis, IMP => GDP,GTP (module M00050, complete in this genome)
1) IMP => Xanthosine 5'-phosphate. IMP + NAD+ + H2O <=> Xanthosine 5'-phosphate + NADH + H+ (R01130, EC 1.1.1.205). Catalysed by IMP dehydrogenase: TTHA0432.
2) Xanthosine 5'-phosphate => GMP. ATP + Xanthosine 5'-phosphate + Ammonia <=> AMP + Diphosphate + GMP (R01230, EC 6.3.5.2). Catalysed by GMP synthase (glutamine-hydrolysing): TTHA1552. Alternatively: ATP + Xanthosine 5'-phosphate + L-Glutamine + H2O <=> AMP + Diphosphate + GMP + L-Glutamate (R01231, EC 6.3.5.2). Catalysed by GMP synthase (glutamine-hydrolysing): TTHA1552.
3) GMP <=> GDP. ATP + GMP <=> ADP + GDP (R00332, EC 2.7.4.8). Catalysed by guanylate kinase: TTHA1562.
4) GDP <=> GTP. ATP + GDP <=> ADP + GTP (R00330, EC 2.7.4.6). Catalysed by nucleoside-diphosphate kinase: TTHA0188.

Adenine ribonucleotide biosynthesis, IMP => ADP,ATP (module M00049, complete in this genome)
1) IMP => N6-(1,2-Dicarboxyethyl)-AMP. GTP + IMP + L-Aspartate <=> GDP + Orthophosphate + N6-(1,2-Dicarboxyethyl)-AMP (R01135, EC 6.3.4.4). Catalysed by adenylosuccinate synthase: TTHA0222.
2) N6-(1,2-Dicarboxyethyl)-AMP => AMP. N6-(1,2-Dicarboxyethyl)-AMP <=> Fumarate + AMP (R01083, EC 4.3.2.2). Catalysed by adenylosuccinate lyase: TTHA1513.
3) AMP <=> ADP. ATP + AMP <=> 2 ADP (R00127, EC 2.7.4.3). Catalysed by adenylate kinase: TTHA1671.
4) ADP <=> ATP. ATP + NDP <=> ADP + Nucleoside triphosphate (R00331, EC 2.7.4.6). Catalysed by nucleoside-diphosphate kinase: TTHA0188.

Deoxyribonucleotide biosynthesis, ADP/GDP/CDP/UDP => dATP/dGTP/dCTP/dUTP (module M00053, complete in this genome)
1) ADP => dADP. dADP + Thioredoxin disulfide + H2O <=> Thioredoxin + ADP (R02017, EC 1.17.4.1). Catalysed by ribonucleoside-diphosphate reductase alpha chain: TTHB209, TTHA0075; ribonucleoside-diphosphate reductase beta chain: TTHB208.
2) dADP <=> dATP. ATP + dADP <=> ADP + dATP (R01137, EC 2.7.4.6). Catalysed by nucleoside-diphosphate kinase: TTHA0188.
3) New starting compound: GDP => dGDP. dGDP + Thioredoxin disulfide + H2O <=> GDP + Thioredoxin (R02019, EC 1.17.4.1). Catalysed by ribonucleoside-diphosphate reductase alpha chain: TTHB209, TTHA0075; ribonucleoside-diphosphate reductase beta chain: TTHB208.
4) dGDP <=> dGTP. ATP + dGDP <=> ADP + dGTP (R01857, EC 2.7.4.6). Catalysed by nucleoside-diphosphate kinase: TTHA0188.
5) New starting compound: CDP => dCDP. dCDP + Thioredoxin disulfide + H2O <=> Thioredoxin + CDP (R02024, EC 1.17.4.1). Catalysed by ribonucleoside-diphosphate reductase alpha chain: TTHB209, TTHA0075; ribonucleoside-diphosphate reductase beta chain: TTHB208.
6) dCDP => dCTP. ATP + dCDP <=> ADP + dCTP (R02326, EC 2.7.4.6). Catalysed by nucleoside-diphosphate kinase: TTHA0188.
7) New starting compound: UDP => dUDP. dUDP + Thioredoxin disulfide + H2O <=> Thioredoxin + UDP (R02018, EC 1.17.4.1). Catalysed by ribonucleoside-diphosphate reductase alpha chain: TTHB209, TTHA0075; ribonucleoside-diphosphate reductase beta chain: TTHB208.
8) dUDP => dUTP. ATP + dUDP <=> ADP + dUTP (R02331, EC 2.7.4.6). Catalysed by nucleoside-diphosphate kinase: TTHA0188.

Adenine ribonucleotide degradation, AMP => Urate (module M00958, partly present)
1) AMP => IMP. Reaction R00181. No gene is listed for this step.
2) IMP => Inosine. IMP + H2O <=> Inosine + Orthophosphate (R01126, EC 3.1.3.5). Catalysed by 5'/3'-nucleotidase: TTHB070; 5'-nucleotidase / UDP-sugar diphosphatase: TTHA1328.
3) From the substrate of step 1: AMP => Adenosine. AMP + H2O <=> Adenosine + Orthophosphate (R00183, EC 3.1.3.5). Catalysed by 5'/3'-nucleotidase: TTHB070; 5'-nucleotidase / UDP-sugar diphosphatase: TTHA1328.
4) Adenosine => Inosine. Adenosine + H2O <=> Inosine + Ammonia (R01560, EC 3.5.4.4). Catalysed by purine-nucleoside/S-methyl-5'-thioadenosine phosphorylase / adenosine deaminase: TTHA0362.
5) Inosine <=> Hypoxanthine. Inosine + Orthophosphate <=> Hypoxanthine + alpha-D-Ribose 1-phosphate (R01863, EC 2.4.2.1). Catalysed by purine-nucleoside phosphorylase: TTHA0562; purine-nucleoside phosphorylase: TTHA1435; purine-nucleoside/S-methyl-5'-thioadenosine phosphorylase / adenosine deaminase: TTHA0362.
6) Hypoxanthine => Xanthine. Reaction R01768 or R01769. No gene is listed for this step.
7) Xanthine => Urate. Reaction R02103 or R02107. No gene is listed for this step.

Guanine ribonucleotide degradation, GMP => Urate (module M00959, partly present)
1) GMP => Guanosine. GMP + H2O <=> Guanosine + Orthophosphate (R01227, EC 3.1.3.5). Catalysed by 5'/3'-nucleotidase: TTHB070; 5'-nucleotidase / UDP-sugar diphosphatase: TTHA1328.
2) Guanosine <=> Guanine. Guanosine + Orthophosphate <=> Guanine + alpha-D-Ribose 1-phosphate (R02147, EC 2.4.2.1). Catalysed by purine-nucleoside phosphorylase: TTHA0562; purine-nucleoside phosphorylase: TTHA1435; purine-nucleoside/S-methyl-5'-thioadenosine phosphorylase / adenosine deaminase: TTHA0362.
3) Guanine => Xanthine. Reaction R01676. No gene is listed for this step.
4) Xanthine => Urate. Reaction R02103 or R02107. No gene is listed for this step.

Further reactions
  D-Ribose 5-phosphate => 5-Phospho-alpha-D-ribose 1-diphosphate. ATP + D-Ribose 5-phosphate <=> AMP + 5-Phospho-alpha-D-ribose 1-diphosphate (R01049, EC 2.7.6.1). Catalysed by ribose-phosphate pyrophosphokinase: TTHA1549, TTHA1637.
  1-(5'-Phosphoribosyl)-5-amino-4-imidazolecarboxamide <=> 5-Amino-4-imidazolecarboxyamide. 1-(5'-Phosphoribosyl)-5-amino-4-imidazolecarboxamide + Diphosphate <=> 5-Amino-4-imidazolecarboxyamide + 5-Phospho-alpha-D-ribose 1-diphosphate (R04378, EC 2.4.2.7). Catalysed by adenine phosphoribosyltransferase: TTHA1613, TTHA1614.
  Hypoxanthine => IMP. IMP + Diphosphate <=> Hypoxanthine + 5-Phospho-alpha-D-ribose 1-diphosphate (R01132, EC 2.4.2.8). Catalysed by hypoxanthine phosphoribosyltransferase: TTHA0220.
  Adenine <=> Deoxyadenosine. Deoxyadenosine + Orthophosphate <=> Adenine + 2-Deoxy-D-ribose 1-phosphate (R02557, EC 2.4.2.1). Catalysed by purine-nucleoside phosphorylase: TTHA0562; purine-nucleoside phosphorylase: TTHA1435.
  dAMP <=> dADP. ATP + dAMP <=> ADP + dADP (R01547, EC 2.7.4.3). Catalysed by adenylate kinase: TTHA1671.
  dAMP <=> Deoxyadenosine. dAMP + H2O <=> Deoxyadenosine + Orthophosphate (R02088, EC 3.1.3.5). Catalysed by 5'/3'-nucleotidase: TTHB070; 5'-nucleotidase / UDP-sugar diphosphatase: TTHA1328.
  Deoxyinosine <=> Hypoxanthine. Deoxyinosine + Orthophosphate <=> Hypoxanthine + 2-Deoxy-D-ribose 1-phosphate (R02748, EC 2.4.2.1). Catalysed by purine-nucleoside phosphorylase: TTHA0562; purine-nucleoside phosphorylase: TTHA1435.
  AMP <=> Adenine. AMP + Diphosphate <=> Adenine + 5-Phospho-alpha-D-ribose 1-diphosphate (R00190, EC 2.4.2.7). Catalysed by adenine phosphoribosyltransferase: TTHA1613, TTHA1614.
  Adenosine <=> Adenine. Adenosine + Orthophosphate <=> Adenine + alpha-D-Ribose 1-phosphate (R01561, EC 2.4.2.1). Catalysed by purine-nucleoside phosphorylase: TTHA0562; purine-nucleoside phosphorylase: TTHA1435; purine-nucleoside/S-methyl-5'-thioadenosine phosphorylase / adenosine deaminase: TTHA0362.
  Xanthine => Xanthosine 5'-phosphate. Xanthosine 5'-phosphate + Diphosphate <=> Xanthine + 5-Phospho-alpha-D-ribose 1-diphosphate (R02142, EC 2.4.2.8). Catalysed by hypoxanthine phosphoribosyltransferase: TTHA0220.
  Xanthosine 5'-phosphate => Xanthosine. Xanthosine 5'-phosphate + H2O <=> Xanthosine + Orthophosphate (R02719, EC 3.1.3.5). Catalysed by 5'/3'-nucleotidase: TTHB070; 5'-nucleotidase / UDP-sugar diphosphatase: TTHA1328.
  Xanthosine <=> Xanthine. Xanthosine + Orthophosphate <=> Xanthine + alpha-D-Ribose 1-phosphate (R02297, EC 2.4.2.1). Catalysed by purine-nucleoside phosphorylase: TTHA0562; purine-nucleoside phosphorylase: TTHA1435.
  P1,P4-Bis(5'-adenosyl)tetraphosphate => ATP. P1,P4-Bis(5'-adenosyl)tetraphosphate + H2O <=> ATP + AMP (R00184, EC 3.6.1.61). Catalysed by diadenosine hexaphosphate hydrolase (ATP-forming): TTHA1880.
  Guanine => GMP. GMP + Diphosphate <=> Guanine + 5-Phospho-alpha-D-ribose 1-diphosphate (R01229, EC 2.4.2.8). Catalysed by hypoxanthine phosphoribosyltransferase: TTHA0220.
  dGTP => dGMP. dGTP + H2O <=> dGMP + Diphosphate (R01855, EC 3.6.1.-). Catalysed by XTP/dITP diphosphohydrolase: TTHA1654.
  dGMP <=> Deoxyguanosine. dGMP + H2O <=> Deoxyguanosine + Orthophosphate (R01968, EC 3.1.3.5). Catalysed by 5'/3'-nucleotidase: TTHB070; 5'-nucleotidase / UDP-sugar diphosphatase: TTHA1328.
  dGMP <=> dGDP. ATP + dGMP <=> ADP + dGDP (R02090, EC 2.7.4.8). Catalysed by guanylate kinase: TTHA1562.
  N6-Succino-2-amino-2'-deoxyadenylate => dZMP. N6-Succino-2-amino-2'-deoxyadenylate <=> dZMP + Fumarate (R12851, EC 4.3.2.2). Catalysed by adenylosuccinate lyase: TTHA1513.
  dZMP => dZDP. dZMP + ATP <=> dZDP + ADP (R12852, EC 2.7.4.8). Catalysed by guanylate kinase: TTHA1562.
  dZDP => dZTP. dZDP + ATP <=> dZTP + ADP (R12853, EC 2.7.4.6). Catalysed by nucleoside-diphosphate kinase: TTHA0188.
  Deoxyguanosine <=> Guanine. Deoxyguanosine + Orthophosphate <=> Guanine + 2-Deoxy-D-ribose 1-phosphate (R01969, EC 2.4.2.1). Catalysed by purine-nucleoside phosphorylase: TTHA0562; purine-nucleoside phosphorylase: TTHA1435.
  dGTP => Deoxyguanosine. dGTP + H2O <=> Deoxyguanosine + Triphosphate (R01856, EC 3.1.5.1). Catalysed by dGTPase: TTHA0412.
  GTP => Guanosine 3'-diphosphate 5'-triphosphate. ATP + GTP <=> AMP + Guanosine 3'-diphosphate 5'-triphosphate (R00429, EC 2.7.6.5). Catalysed by GTP diphosphokinase / guanosine-3',5'-bis(diphosphate) 3'-diphosphatase: TTHA1717.
  Guanosine 3',5'-bis(diphosphate) <=> GDP. Guanosine 3',5'-bis(diphosphate) + H2O <=> GDP + Diphosphate (R00336, EC 3.1.7.2). Catalysed by GTP diphosphokinase / guanosine-3',5'-bis(diphosphate) 3'-diphosphatase: TTHA1717.
  IDP <=> ITP. ATP + IDP <=> ADP + ITP (R00722, EC 2.7.4.6). Catalysed by nucleoside-diphosphate kinase: TTHA0188.
  ITP => IMP. ITP + H2O <=> IMP + Diphosphate (R00720, EC 3.6.1.66). Catalysed by XTP/dITP diphosphohydrolase: TTHA1654.
  ADP-ribose => D-Ribose 5-phosphate. ADP-ribose + H2O <=> AMP + D-Ribose 5-phosphate (R01054, EC 3.6.1.13, 3.6.1.-). Catalysed by ADP-ribose diphosphatase: TTHA0528, TTHA0863.
  alpha-D-Ribose 1-phosphate <=> D-Ribose 5-phosphate (R01057, EC 5.4.2.2, 5.4.2.7). Catalysed by phosphoglucomutase: TTHA0353; phosphopentomutase: TTHA0324.
  XTP => Xanthosine 5'-phosphate. XTP + H2O <=> Xanthosine 5'-phosphate + Diphosphate (R02720, EC 3.6.1.66). Catalysed by XTP/dITP diphosphohydrolase: TTHA1654.
  dIDP <=> dITP. ATP + dIDP <=> ADP + dITP (R03530, EC 2.7.4.6). Catalysed by nucleoside-diphosphate kinase: TTHA0188.
  dITP => 2'-Deoxyinosine 5'-phosphate. dITP + H2O <=> 2'-Deoxyinosine 5'-phosphate + Diphosphate (R03531, EC 3.6.1.66). Catalysed by XTP/dITP diphosphohydrolase: TTHA1654.
  2',3'-Cyclic AMP => 3'-AMP. 2',3'-Cyclic AMP + H2O <=> 3'-AMP (R03537, EC 3.1.4.16). Catalysed by 2',3'-cyclic-nucleotide 2'-phosphodiesterase / phosphoenolpyruvate phosphatase: TTHA0625.
  3'-AMP => Adenosine. 3'-AMP + H2O <=> Adenosine + Orthophosphate (R01562, EC 3.1.3.6). Catalysed by 5'/3'-nucleotidase: TTHB070.
  2',3'-Cyclic GMP => Guanosine 3'-phosphate. 2',3'-Cyclic GMP + H2O <=> Guanosine 3'-phosphate (R05135, EC 3.1.4.16). Catalysed by 2',3'-cyclic-nucleotide 2'-phosphodiesterase / phosphoenolpyruvate phosphatase: TTHA0625.
  Guanosine 3'-phosphate => Guanosine. Guanosine 3'-phosphate + H2O <=> Guanosine + Orthophosphate (R02148, EC 3.1.3.6). Catalysed by 5'/3'-nucleotidase: TTHB070.
  Sulfate => Adenylyl sulfate. ATP + Sulfate <=> Diphosphate + Adenylyl sulfate (R00529, EC 2.7.7.4). Catalysed by sulfate adenylyltransferase: TTHA0666.

Modules complete in this genome
  De novo purine biosynthesis, PRPP + glutamine => IMP (M00048)
  Adenine ribonucleotide biosynthesis, IMP => ADP,ATP (M00049)
  Guanine ribonucleotide biosynthesis, IMP => GDP,GTP (M00050)
  Deoxyribonucleotide biosynthesis, ADP/GDP/CDP/UDP => dATP/dGTP/dCTP/dUTP (M00053)
  PRPP biosynthesis, ribose-5P => PRPP (M00005)
